L_lactis_3A (DriesClose/Validation-PaRMMoSaHN): cholesterol degradation to androstenedione II (cholesterol dehydrogenase)
Organism: an organism or community that the file does not name
23 reactions and 3 genes.

1. Succinyl-CoA:acetyl-CoA C-acyltransferase (rxn00598_c0), EC 2.3.1.9, 2.3.1.16
   CoA + 3-Oxoadipyl-CoA => Acetyl-CoA + Succinyl-CoA  (cytosol)
   Genes: EABAIN_08110 or EABAIN_09725

2. acetyl-CoA:propanoyl-CoA 2-C-acetyltransferase (rxn00676_c0), EC 2.3.1.9, 2.3.1.16
   Acetyl-CoA + Propionyl-CoA <=> CoA + 2-Methylacetoacetyl-CoA  (cytosol)
   Genes: EABAIN_08110 or EABAIN_09725

3. butanoyl-CoA:acetyl-CoA C-butanoyltransferase (rxn00874_c0), EC 2.3.1.9, 2.3.1.16
   Acetyl-CoA + Butyryl-CoA <=> CoA + 3-Oxohexanoyl-CoA  (cytosol)
   Genes: EABAIN_08110 or EABAIN_09725

4. Octanoyl-CoA:acetyl-CoA C-acyltransferase (rxn02680_c0), EC 2.3.1.9, 2.3.1.16
   Acetyl-CoA + Octanoyl-CoA <=> CoA + 3-Oxodecanoyl-CoA  (cytosol)
   Genes: EABAIN_08110 or EABAIN_09725

5. myristoyl-CoA:acetylCoA C-myristoyltransferase (rxn02804_c0), EC 2.3.1.9, 2.3.1.16
   Acetyl-CoA + Myristoyl-CoA <=> CoA + 3-Oxopalmitoyl-CoA  (cytosol)
   Genes: EABAIN_08110 or EABAIN_09725

6. Decanoyl-CoA:acetyl-CoA C-acyltransferase (rxn03243_c0), EC 2.3.1.9, 2.3.1.16
   Acetyl-CoA + Decanoyl-CoA <=> CoA + 3-Oxododecanoyl-CoA  (cytosol)
   Genes: EABAIN_08110 or EABAIN_09725

7. Hexanoyl-CoA:acetyl-CoA C-acyltransferase (rxn03248_c0), EC 2.3.1.9, 2.3.1.16
   Acetyl-CoA + Hexanoyl-CoA <=> CoA + 3-Oxooctanoyl-CoA  (cytosol)
   Genes: EABAIN_08110 or EABAIN_09725

8. rxn03796 (rxn03796_c0), EC 2.3.1.9, 2.3.1.16
   CoA + Benzoyl acetyl-CoA <=> H+ + Acetyl-CoA + Benzoyl-CoA  (cytosol)
   Genes: EABAIN_08110 or EABAIN_09725

9. Acyl-CoA:acetyl-CoA C-acyltransferase (rxn05831_c0), EC 2.3.1.9, 2.3.1.16
   Acetyl-CoA + Acyl-CoA <=> CoA + 3-Oxoacyl-CoA  (cytosol)
   Genes: EABAIN_08110 or EABAIN_09725

10. Lauroyl-CoA:acetyl-CoA C-acyltransferase (rxn06510_c0), EC 2.3.1.9, 2.3.1.16
   Acetyl-CoA + Lauroyl-CoA <=> CoA + 3-Oxotetradecanoyl-CoA  (cytosol)
   Genes: EABAIN_08110 or EABAIN_09725

11. rxn07681 (rxn07681_c0), EC 2.3.1.9, 2.3.1.16
   Acetyl-CoA + OPC6-CoA <=> CoA + 3-Oxo-OPC8-CoA  (cytosol)
   Genes: EABAIN_08110 or EABAIN_09725

12. rxn07685 (rxn07685_c0), EC 2.3.1.9, 2.3.1.16
   Acetyl-CoA + OPC4-CoA <=> CoA + 3-Oxo-OPC6-CoA  (cytosol)
   Genes: EABAIN_08110 or EABAIN_09725

13. rxn07689 (rxn07689_c0), EC 2.3.1.9, 2.3.1.16
   Acetyl-CoA + (+)-7-Isojasmonic acid CoA <=> CoA + 3-Oxo-OPC4-CoA  (cytosol)
   Genes: EABAIN_08110 or EABAIN_09725

14. rxn07727 (rxn07727_c0), EC 2.3.1.9, 2.3.1.16
   Acetyl-CoA + (4Z,7Z,10Z,13Z,16Z,19Z)-Docosahexaenoyl-CoA <=> CoA + (6Z,9Z,12Z,15Z,18Z,21Z)-3-Oxotetracosahexa-6,9,12,15,18,21-enoyl-CoA  (cytosol)
   Genes: EABAIN_08110 or EABAIN_09725

15. rxn07743 (rxn07743_c0), EC 2.3.1.9, 2.3.1.16
   Acetyl-CoA + (4Z,7Z,10Z,13Z,16Z)-Docosapentaenoyl-CoA <=> CoA + (6Z,9Z,12Z,15Z,18Z)-3-Oxotetracosapenta-6,9,12,15,18-enoyl-CoA  (cytosol)
   Genes: EABAIN_08110 or EABAIN_09725

16. 7-methyl-3-oxo-6-octenoyl-CoA:acetyl-CoA C-acyltransferase (rxn07880_c0), EC 2.3.1.9, 2.3.1.16
   CoA + 7-Methyl-3-oxo-6-octenoyl-CoA <=> Acetyl-CoA + 5-Methylhex-4-enoyl-CoA  (cytosol)
   Genes: EABAIN_08110 or EABAIN_09725

17. 3-methylcrotonyl-CoA:acetyl-CoA C-acyltransferase (rxn07884_c0), EC 2.3.1.9, 2.3.1.16
   CoA + 5-Methyl-3-oxo-4-hexenoyl-CoA <=> H+ + Acetyl-CoA + Dimethylacryloyl-CoA  (cytosol)
   Genes: EABAIN_08110 or EABAIN_09725

18. 3-ketoacyl-CoA thiolase (rxn08767_c0), EC 2.3.1.9, 2.3.1.16
   CoA + 3-Oxostearoyl-CoA => H+ + Acetyl-CoA + Palmitoyl-CoA  (cytosol)
   Genes: EABAIN_08110 or EABAIN_09725

19. 3-Hydroxy-2-methylpropanoate:NAD+ oxidoreductase (rxn15510_c0), EC 1.1.1.31
   NAD + (2R)-3-hydroxy-2-methylpropanoate <=> H+ + NADH + (2S)-2-methyl-3-oxopropanoate  (cytosol)
   Genes: EABAIN_12165

20. 3alpha,7alpha,12alpha-trihydroxy-5beta-cholanoyl-CoA:propanoyl-CoA C-acyltransferase (rxn02639_c0), EC 2.3.1.176, 2.3.1.154
   Propionyl-CoA + Choloyl-CoA <=> CoA + 3alpha,7alpha,12alpha-Trihydroxy-5beta-24-oxocholestanoyl-CoA  (cytosol)
   Genes: EABAIN_09725

21. acetyl-CoA C-acyltransferase, putative / 3-ketoacyl-CoA thiolase, putative (rxn03288_c0), EC 2.3.1.9, 2.3.1.16
   CoA + 3alpha,7alpha-Dihydroxy-5beta-24-oxocholestanoyl-CoA => Propionyl-CoA + Chenodeoxyglycocholoyl-CoA  (cytosol)
   Genes: EABAIN_08110 or EABAIN_09725

22. 4,8,12-Trimethyltridecanoyl-CoA:propanoyl-CoA C2-4,8,12-trimethyltridecanoyltransferase (rxn03636_c0), EC 2.3.1.176, 2.3.1.154
   Propionyl-CoA + 4,8,12-Trimethyltridecanoyl-CoA <=> CoA + 3-Oxopristanoyl-CoA  (cytosol)
   Genes: EABAIN_09725

23. Propanoyl-CoA:acetyl-CoA C-acyltransferase (rxn14138_c0), EC 2.3.1.176, 2.3.1.154
   Propionyl-CoA + Chenodeoxycholoyl-CoA <=> CoA + 3alpha,7alpha-Dihydroxy-5beta-24-oxocholestanoyl-CoA  (cytosol)
   Genes: EABAIN_09725